adipate biosynthesis in an organism or community that the file does not name
Subsystem of GCA_000018045.1 (dienerlab/2026_strain_course), a genome-scale metabolic model of an organism or community that the file does not name. It holds 44 reactions and 11 genes.

1. Succinate:CoA ligase (ADP-forming), EC 6.2.1.5
   ATP + CoA + Succinate <=> Phosphate + ADP + Succinyl-CoA  (cytosol)
   Genes: (CP000822_1_2006 or CP000822_1_3207) and (CP000822_1_2007 or CP000822_1_3208)

2. Succinyl-CoA:acetyl-CoA C-acyltransferase, EC 2.3.1.16, 2.3.1.9
   CoA + 3-Oxoadipyl-CoA => Acetyl-CoA + Succinyl-CoA  (cytosol)
   Genes: CP000822_1_154 or CP000822_1_3508 or CP000822_1_369 or CP000822_1_457

3. (S)-3-Hydroxybutanoyl-CoA:NAD+ oxidoreductase, EC 1.1.1.35
   NAD + (S)-3-Hydroxybutyryl-CoA <=> H+ + NADH + Acetoacetyl-CoA  (cytosol)
   Genes: CP000822_1_155 or CP000822_1_370 or CP000822_1_722

4. Itaconate:CoA ligase (ADP-forming), EC 6.2.1.5
   H+ + ATP + CoA + Itaconate <=> Phosphate + ADP + Itaconyl-CoA  (cytosol)
   Genes: (CP000822_1_2006 or CP000822_1_3207) and (CP000822_1_2007 or CP000822_1_3208)

5. 3-Hydroxypropionyl-CoA hydro-lyase, EC 4.2.1.17
   3-Hydroxypropanoyl-CoA <=> H2O + Acrylyl-CoA  (cytosol)
   Genes: CP000822_1_155 or CP000822_1_370

6. 3-Hydroxyisopentyl-CoA hydro-lyase, EC 4.2.1.17
   3-Hydroxyisovaleryl-CoA <=> H2O + H+ + Dimethylacryloyl-CoA  (cytosol)
   Genes: CP000822_1_155 or CP000822_1_370

7. (S)-3-Hydroxydodecanoyl-CoA hydro-lyase, EC 4.2.1.17
   (S)-3-Hydroxydodecanoyl-CoA <=> H2O + (2E)-Dodecenoyl-CoA  (cytosol)
   Genes: CP000822_1_155 or CP000822_1_370

8. (2S,3S)-3-Hydroxy-2-methylbutanoyl-CoA hydro-liase, EC 4.2.1.17
   2-methyl-3-hydroxy-butyryl-CoA <=> H2O + Tiglyl-CoA  (cytosol)
   Genes: CP000822_1_155 or CP000822_1_370

9. Enoyl-CoA-hydratase-1, EC 4.2.1.17
   H2O + H+ + Tiglyl-CoA <=> 3-Hydroxy-2-methyl-butyryl-CoA  (cytosol)
   Genes: CP000822_1_155 or CP000822_1_370

10. (S)-3-Hydroxyisobutyryl-CoA hydro-lyase, EC 4.2.1.17
   H2O + Methacrylyl-CoA <=> (S)-3-Hydroxyisobutyryl-CoA  (cytosol)
   Genes: CP000822_1_155 or CP000822_1_370

11. (S)-3-Hydroxyhexadecanoyl-CoA:NAD+ oxidoreductase, EC 1.1.1.35
   NAD + (S)-3-Hydroxyhexadecanoyl-CoA <=> H+ + NADH + 3-Oxopalmitoyl-CoA  (cytosol)
   Genes: CP000822_1_155 or CP000822_1_370 or CP000822_1_722

12. (S)-3-Hydroxyhexadecanoyl-CoA hydro-lyase, EC 4.2.1.17
   (S)-3-Hydroxyhexadecanoyl-CoA <=> H2O + (2E)-Hexadecenoyl-CoA  (cytosol)
   Genes: CP000822_1_155 or CP000822_1_370

13. (S)-3-Hydroxydodecanoyl-CoA:NAD+ oxidoreductase, EC 1.1.1.35
   NAD + (S)-3-Hydroxydodecanoyl-CoA <=> H+ + NADH + 3-Oxododecanoyl-CoA  (cytosol)
   Genes: CP000822_1_155 or CP000822_1_370 or CP000822_1_722

14. (S)-Hydroxydecanoyl-CoA:NAD+ oxidoreductase, EC 1.1.1.35
   NAD + (S)-Hydroxydecanoyl-CoA <=> H+ + NADH + 3-Oxodecanoyl-CoA  (cytosol)
   Genes: CP000822_1_155 or CP000822_1_370 or CP000822_1_722

15. (S)-Hydroxydecanoyl-CoA hydro-lyase, EC 4.2.1.17
   (S)-Hydroxydecanoyl-CoA <=> H2O + (2E)-Decenoyl-CoA  (cytosol)
   Genes: CP000822_1_155 or CP000822_1_370

16. (S)-Hydroxyoctanoyl-CoA:NAD+ oxidoreductase, EC 1.1.1.35
   NAD + (S)-Hydroxyoctanoyl-CoA <=> H+ + NADH + 3-Oxooctanoyl-CoA  (cytosol)
   Genes: CP000822_1_155 or CP000822_1_370 or CP000822_1_722

17. (S)-Hydroxyoctanoyl-CoA hydro-lyase, EC 4.2.1.17
   (S)-Hydroxyoctanoyl-CoA <=> H2O + (2E)-Octenoyl-CoA  (cytosol)
   Genes: CP000822_1_155 or CP000822_1_370

18. (S)-Hydroxyhexanoyl-CoA:NAD+ oxidoreductase, EC 1.1.1.35
   NAD + (S)-Hydroxyhexanoyl-CoA <=> H+ + NADH + 3-Oxohexanoyl-CoA  (cytosol)
   Genes: CP000822_1_155 or CP000822_1_370 or CP000822_1_722

19. (S)-Hydroxyhexanoyl-CoA hydro-lyase, EC 4.2.1.17
   (S)-Hydroxyhexanoyl-CoA <=> H2O + (2E)-Hexenoyl-CoA  (cytosol)
   Genes: CP000822_1_155 or CP000822_1_370

20. 3alpha,7alpha,24-trihydroxy-5beta-cholestanoyl-CoA:NAD+ oxidoreductase, EC 1.1.1.35
   NAD + 3alpha,7alpha,24-Trihydroxy-5beta-cholestanoyl-CoA <=> H+ + NADH + 3alpha,7alpha-Dihydroxy-5beta-24-oxocholestanoyl-CoA  (cytosol)
   Genes: CP000822_1_155 or CP000822_1_370 or CP000822_1_722

21. 3alpha,7alpha,12alpha,24-tetrahydroxy-5beta-cholestanoyl-CoA:NAD+ oxidoreductase, EC 1.1.1.35
   NAD + 3alpha,7alpha,12alpha,24-Tetrahydroxy-5beta-cholestanoyl-CoA <=> H+ + NADH + 3alpha,7alpha,12alpha-Trihydroxy-5beta-24-oxocholestanoyl-CoA  (cytosol)
   Genes: CP000822_1_155 or CP000822_1_370 or CP000822_1_722

22. 3alpha,7alpha,12alpha,24-tetrahydroxy-5beta-cholestanoyl-CoA:NAD+ oxidoreductase, EC 1.1.1.35
   NAD + (24R,25R)-3alpha,7alpha,12alpha,24-Tetrahydroxy-5beta-cholestan-26- oyl-CoA <=> H+ + NADH + 3alpha,7alpha,12alpha-Trihydroxy-5beta-24-oxocholestanoyl-CoA  (cytosol)
   Genes: CP000822_1_155 or CP000822_1_370 or CP000822_1_722

23. (3S)-3-Hydroxyacyl-CoA:NAD+ oxidoreductase, EC 1.1.1.35
   NAD + (Hydroxymethylphenyl)succinyl-CoA <=> H+ + NADH + Benzoylsuccinyl-CoA  (cytosol)
   Genes: CP000822_1_155 or CP000822_1_370 or CP000822_1_722

24. cis-2-Methyl-5-isopropylhexa-2,5-dienoyl-CoA hydro-lyase, EC 4.2.1.17
   H2O + cis-2-Methyl-5-isopropylhexa-2,5-dienoyl-CoA <=> 3-Hydroxy-2,6-dimethyl-5-methylene-heptanoyl-CoA  (cytosol)
   Genes: CP000822_1_155 or CP000822_1_370

25. trans-2-Methyl-5-isopropylhexa-2,5-dienoyl-CoA hydro-lyase, EC 4.2.1.17
   H2O + trans-2-Methyl-5-isopropylhexa-2,5-dienoyl-CoA <=> 3-Hydroxy-2,6-dimethyl-5-methylene-heptanoyl-CoA  (cytosol)
   Genes: CP000822_1_155 or CP000822_1_370

26. (S)-3-hydroxyacyl-CoA:NAD+ oxidoreductase, EC 1.1.1.35
   H+ + NADH + 3-Oxoadipyl-CoA => NAD + (3S)-3-Hydroxyadipyl-CoA  (cytosol)
   Genes: CP000822_1_155 or CP000822_1_370 or CP000822_1_722

27. (3S)-3-hydroxyacyl-CoA hydro-lyase, EC 4.2.1.17
   H2O + 5-Carboxy-2-pentenoyl-CoA <=> H+ + (3S)-3-Hydroxyadipyl-CoA  (cytosol)
   Genes: CP000822_1_155 or CP000822_1_370

28. (3S)-3-Hydroxyacyl-CoA:NAD+ oxidoreductase, EC 1.1.1.35
   NAD + (S)-3-Hydroxyacyl-CoA <=> H+ + NADH + 3-Oxoacyl-CoA  (cytosol)
   Genes: CP000822_1_155 or CP000822_1_370 or CP000822_1_722

29. (3S)-3-Hydroxyacyl-CoA hydro-lyase, EC 4.2.1.17
   (S)-3-Hydroxyacyl-CoA <=> H2O + trans-2-Enoyl-CoA  (cytosol)
   Genes: CP000822_1_155 or CP000822_1_370

30. (3R)-3-Hydroxyacyl-CoA hydro-lyase, EC 4.2.1.17
   (R)-3-Hydroxyacyl-CoA <=> H2O + cis-2,3-Dehydroacyl-CoA  (cytosol)
   Genes: CP000822_1_155 or CP000822_1_370

31. (S)-3-Hydroxytetradecanoyl-CoA:NAD+ oxidoreductase, EC 1.1.1.35
   H+ + NADH + 3-Oxotetradecanoyl-CoA => NAD + (S)-3-Hydroxytetradecanoyl-CoA  (cytosol)
   Genes: CP000822_1_155 or CP000822_1_370 or CP000822_1_722

32. (S)-3-Hydroxytetradecanoyl-CoA hydro-lyase, EC 4.2.1.17
   (S)-3-Hydroxytetradecanoyl-CoA <=> H2O + (2E)-Tetradecenoyl-CoA  (cytosol)
   Genes: CP000822_1_155 or CP000822_1_370

33. rxn07679, EC 4.2.1.17
   3-Hydroxy-OPC8-CoA <=> H2O + trans-2-Enoyl-OPC8-CoA  (cytosol)
   Genes: CP000822_1_155 or CP000822_1_370

34. rxn07680, EC 1.1.1.35
   NAD + 3-Hydroxy-OPC8-CoA <=> H+ + NADH + 3-Oxo-OPC8-CoA  (cytosol)
   Genes: CP000822_1_155 or CP000822_1_370 or CP000822_1_722

35. rxn07683, EC 4.2.1.17
   3-Hydroxy-OPC6-CoA <=> H2O + trans-2-Enoyl-OPC6-CoA  (cytosol)
   Genes: CP000822_1_155 or CP000822_1_370

36. rxn07684, EC 1.1.1.35
   NAD + 3-Hydroxy-OPC6-CoA <=> H+ + NADH + 3-Oxo-OPC6-CoA  (cytosol)
   Genes: CP000822_1_155 or CP000822_1_370 or CP000822_1_722

37. rxn07687, EC 4.2.1.17
   3-Hydroxy-OPC4-CoA <=> H2O + trans-2-Enoyl-OPC4-CoA  (cytosol)
   Genes: CP000822_1_155 or CP000822_1_370

38. rxn07688, EC 1.1.1.35
   NAD + 3-Hydroxy-OPC4-CoA <=> H+ + NADH + 3-Oxo-OPC4-CoA  (cytosol)
   Genes: CP000822_1_155 or CP000822_1_370 or CP000822_1_722

39. 3-hydroxy-5-methylhex-4-enoyl-CoA hydro-lyase, EC 4.2.1.17
   H2O + (2E)-5-Methylhexa-2,4-dienoyl-CoA <=> 3-Hydroxy-5-methylhex-4-enoyl-CoA  (cytosol)
   Genes: CP000822_1_155 or CP000822_1_370

40. 3-hydroxy-5-methylhex-4-enoyl-CoA:NAD+ oxidoreductase, EC 1.1.1.35
   NAD + 3-Hydroxy-5-methylhex-4-enoyl-CoA <=> H+ + NADH + 5-Methyl-3-oxo-4-hexenoyl-CoA  (cytosol)
   Genes: CP000822_1_155 or CP000822_1_370 or CP000822_1_722

41. 3-hydroxyacyl-CoA dehydratase (3-hydroxyoctadecanoyl-CoA), EC 4.2.1.17
   (S)-3-Hydroxyoctadecanoyl-CoA <=> H2O + (2E)-Octadecenoyl-CoA  (cytosol)
   Genes: CP000822_1_155 or CP000822_1_370

42. 3-hydroxyacyl-CoA dehydrogenase (3-oxooctadecanoyl-CoA), EC 1.1.1.35
   NAD + (S)-3-Hydroxyoctadecanoyl-CoA => H+ + NADH + 3-Oxostearoyl-CoA  (cytosol)
   Genes: CP000822_1_155 or CP000822_1_370 or CP000822_1_722

43. Enoyl-CoA hydratase, EC 4.2.1.17
   H2O + H+ + Methacrylyl-CoA <=> 3-Hydroxyisobutyryl-CoA  (cytosol)
   Genes: CP000822_1_155 or CP000822_1_370

44. 3-Hydroxy-2-methylpropanoate:NAD+ oxidoreductase, EC 1.1.1.35
   NAD + (2R)-3-hydroxy-2-methylpropanoate <=> H+ + NADH + (2S)-2-methyl-3-oxopropanoate  (cytosol)
   Genes: CP000822_1_155 or CP000822_1_370 or CP000822_1_722